One subsystem of GCA_001077535.2 (dienerlab/2026_strain_course), a genome-scale metabolic model of an organism or community that the file does not name: 6 reactions and 2 genes.

- Nicotinate ribonucleotide + Dimethylbenzimidazole <-> H+ + Niacin + alpha-Ribazole 5'-phosphate in the cytosol. Nicotinate-nucleotide:dimethylbenzimidazole phospho-D-ribosyltransferase (EC 2.4.2.21), encoded by CP011968_1_3357.
- H2O + alpha-Ribazole 5'-phosphate -> Phosphate + alpha-Ribazole in the cytosol. alpha-ribazole 5-phosphate phosphatase (EC 3.1.3.73), no gene assigned.
- alpha-Ribazole + Adenosylcobinamide-GDP <-> H+ + GMP + Calomide in the cytosol. Adenosylcobalamin 5'-phosphate synthase (EC 2.7.8.26), encoded by CP011968_1_3355.
- Nicotinate ribonucleotide + 5-hydroxybenzimidazole -> H+ + Niacin + N1-(5-Phospho-alpha-D-ribosyl)-5-hydroxybenzimidazole in the cytosol. Nicotinate-nucleotide 5-hydroxybenzimidazole phosphoribosyltransferase (EC 2.4.2.21), encoded by CP011968_1_3357.
- Adenosylcobinamide-GDP + N1-(5-Phospho-alpha-D-ribosyl)-5-hydroxybenzimidazole -> H+ + GMP + Coalpha-[alpha-(5-hydroxybenzimidazolyl)]-Cobeta-adenosylcobamide 5'-phosphate in the cytosol. adenosylcobinamide-GDP ribazoletransferase (EC 2.7.8.26), encoded by CP011968_1_3355.
- H2O + Coalpha-[alpha-(5-hydroxybenzimidazolyl)]-Cobeta-adenosylcobamide 5'-phosphate -> Phosphate + Coalpha-[alpha-(5-hydroxybenzimidazolyl)]-Cobeta-adenosylcobamide in the cytosol. adenosylcobalamin/?-ribazole phosphatase (EC 3.1.3.73), no gene assigned.

Genes: CP011968_1_3357, CP011968_1_3355

Subsystem: 5-methoxy-6-methylbenzimidazolyl adenosylcobamide biosynthesis from adenosylcobinamide-GDP